Butanoate metabolism - Bacillus subtilis BSn5
KEGG pathway bsn00650
Organism: Bacillus subtilis BSn5 (Prokaryotes > Bacteria > Bacilli > Bacillus)
The steps and any description are KEGG's general ones. This genome's genes are matched to them by orthology.
Only part of this genome's gene assignments is listed here.
Class: Metabolism > Carbohydrate metabolism

[GABA (gamma-Aminobutyrate) shunt (module M00027, partly present)]
Step 1: L-Glutamate => 4-Aminobutanoate. Reaction R00261.
Step 2: 4-Aminobutanoate <=> Succinate semialdehyde. 4-Aminobutanoate + 2-Oxoglutarate <=> Succinate semialdehyde + L-Glutamate (R01648, EC 2.6.1.19). Catalysed by 4-aminobutyrate aminotransferase / (S)-3-amino-2-methylpropionate transaminase / 5-aminovalerate transaminase: BSn5_13555.
Step 3: Succinate semialdehyde => Succinate. Succinate semialdehyde + NAD+ + H2O <=> Succinate + NADH + H+ (R00713, EC 1.2.1.16). Catalysed by succinate-semialdehyde dehydrogenase / glutarate-semialdehyde dehydrogenase: BSn5_13560. Alternatively: Succinate semialdehyde + NADP+ + H2O <=> Succinate + NADPH + H+ (R00714, EC 1.2.1.16, 1.2.1.79). Catalysed by succinate-semialdehyde dehydrogenase / glutarate-semialdehyde dehydrogenase: BSn5_13560.

[Ketone body biosynthesis, acetyl-CoA => acetoacetate/3-hydroxybutyrate/acetone (module M00088, partly present)]
Step 1: Acetyl-CoA <=> Acetoacetyl-CoA. 2 Acetyl-CoA <=> CoA + Acetoacetyl-CoA (R00238, EC 2.3.1.9). Catalysed by acetyl-CoA C-acetyltransferase: BSn5_02620, BSn5_17060.
Step 2: Acetoacetyl-CoA + Acetyl-CoA => (S)-3-Hydroxy-3-methylglutaryl-CoA. Reaction R01978.
Step 3: (S)-3-Hydroxy-3-methylglutaryl-CoA => Acetoacetate + Acetyl-CoA. (S)-3-Hydroxy-3-methylglutaryl-CoA <=> Acetyl-CoA + Acetoacetate (R01360, EC 4.1.3.4). Catalysed by hydroxymethylglutaryl-CoA lyase: BSn5_00465.
Step 4: Acetoacetate <=> (R)-3-Hydroxybutanoate. (R)-3-Hydroxybutanoate + NAD+ <=> Acetoacetate + NADH + H+ (R01361, EC 1.1.1.30). Catalysed by 3-hydroxybutyrate dehydrogenase: BSn5_10500.
Step 5: From the product of step 3: Acetoacetate => Acetone. Reaction R01366.

[Further reactions]
Acetoacetate <=> Acetoacetyl-CoA. Succinyl-CoA + Acetoacetate <=> Succinate + Acetoacetyl-CoA (R00410, EC 2.8.3.5). Catalysed by 3-oxoacid CoA-transferase subunit A: BSn5_10510; 3-oxoacid CoA-transferase subunit B: BSn5_10505.
Acetoacetyl-CoA <=> Acetoacetate. Acetoacetyl-CoA + Acetate <=> Acetoacetate + Acetyl-CoA (R01359, EC 2.8.3.8). Catalysed by acetate CoA/acetoacetate CoA-transferase alpha subunit: BSn5_01245; acetate CoA/acetoacetate CoA-transferase beta subunit: BSn5_01240.
Succinate <=> Fumarate. Quinone + Succinate <=> Hydroquinone + Fumarate (R02164, EC 1.3.5.1). Catalysed by succinate dehydrogenase flavoprotein subunit: sdhA (BSn5_05045); succinate dehydrogenase iron-sulfur subunit: sdhB (BSn5_05040); succinate dehydrogenase cytochrome b subunit: BSn5_05050.
(R)-Malate <=> Pyruvate. (R)-Malate + NAD+ <=> Pyruvate + CO2 + NADH + H+ (R00215, EC 1.1.1.83). Catalysed by tartrate dehydrogenase/decarboxylase / D-malate dehydrogenase: BSn5_13610.
Pyruvate => (S)-2-Acetolactate. (S)-2-Acetolactate + CO2 <=> 2 Pyruvate (R00226, EC 2.2.1.6). Catalysed by acetolactate synthase I/II/III large subunit: BSn5_04975, BSn5_08925; acetolactate synthase I/III small subunit: ilvH (BSn5_04970).
(S)-2-Acetolactate => (R)-Acetoin. (S)-2-Acetolactate <=> (R)-Acetoin + CO2 (R02948, EC 4.1.1.5). Catalysed by acetolactate decarboxylase: BSn5_08920.
(R)-Acetoin <=> (R,R)-Butane-2,3-diol. (R,R)-Butane-2,3-diol + NAD+ <=> (R)-Acetoin + NADH + H+ (R02946, EC 1.1.1.4). Catalysed by (R,R)-butanediol dehydrogenase / meso-butanediol dehydrogenase / diacetyl reductase: BSn5_14995.
Diacetyl => (R)-Acetoin. (R)-Acetoin + NAD+ <=> Diacetyl + NADH + H+ (R02855, EC 1.1.1.303). Catalysed by (R,R)-butanediol dehydrogenase / meso-butanediol dehydrogenase / diacetyl reductase: BSn5_14995.
Diacetyl => (S)-Acetoin. Diacetyl + NADH + H+ <=> (S)-Acetoin + NAD+ (R09078, EC 1.1.1.304). Catalysed by meso-butanediol dehydrogenase / (S,S)-butanediol dehydrogenase / diacetyl reductase: BSn5_10950.
(S)-Acetoin <=> (S,S)-Butane-2,3-diol. (S,S)-Butane-2,3-diol + NAD+ <=> (S)-Acetoin + NADH + H+ (R03707, EC 1.1.1.76). Catalysed by meso-butanediol dehydrogenase / (S,S)-butanediol dehydrogenase / diacetyl reductase: BSn5_10950.
Butanoyl-CoA <=> Butanoylphosphate. Butanoyl-CoA + Orthophosphate <=> CoA + Butanoylphosphate (R01174, EC 2.3.1.19). Catalysed by phosphate butyryltransferase: BSn5_02580.
Butanoyl-CoA => Crotonoyl-CoA. Butanoyl-CoA + FAD <=> FADH2 + Crotonoyl-CoA (R01175, EC 1.3.8.1). Catalysed by butyryl-CoA dehydrogenase: BSn5_09535.
Butanoyl-CoA <=> Butanoic acid. Butanoyl-CoA + Acetate <=> Butanoic acid + Acetyl-CoA (R01179, EC 2.8.3.8). Catalysed by acetate CoA/acetoacetate CoA-transferase alpha subunit: BSn5_01245; acetate CoA/acetoacetate CoA-transferase beta subunit: BSn5_01240.
Butanoic acid <=> Butanoylphosphate. ATP + Butanoic acid <=> ADP + Butanoylphosphate (R01688, EC 2.7.2.7). Catalysed by butyrate kinase: BSn5_02570.
Crotonoyl-CoA <=> (S)-3-Hydroxybutanoyl-CoA. (S)-3-Hydroxybutanoyl-CoA <=> Crotonoyl-CoA + H2O (R03026, EC 4.2.1.150). Catalysed by short-chain-enoyl-CoA hydratase: BSn5_00460.
(S)-3-Hydroxybutanoyl-CoA <=> Acetoacetyl-CoA. (S)-3-Hydroxybutanoyl-CoA + NAD+ <=> Acetoacetyl-CoA + NADH + H+ (R01975, EC 1.1.1.35). Catalysed by 3-hydroxyacyl-CoA dehydrogenase: BSn5_07320.
(S)-3-Hydroxybutanoyl-CoA <=> Acetoacetyl-CoA. (S)-3-Hydroxybutanoyl-CoA + NADP+ <=> Acetoacetyl-CoA + NADPH + H+ (R01976, EC 1.1.1.157). Catalysed by 3-hydroxybutyryl-CoA dehydrogenase: BSn5_02615.
meso-2,3-Butanediol <=> (S)-Acetoin. meso-2,3-Butanediol + NAD+ <=> (S)-Acetoin + NADH + H+ (R10504, EC 1.1.1.-). Catalysed by (R,R)-butanediol dehydrogenase / meso-butanediol dehydrogenase / diacetyl reductase: BSn5_14995.
meso-2,3-Butanediol <=> (R)-Acetoin. meso-2,3-Butanediol + NAD+ <=> (R)-Acetoin + NADH + H+ (R10505, EC 1.1.1.-). Catalysed by meso-butanediol dehydrogenase / (S,S)-butanediol dehydrogenase / diacetyl reductase: BSn5_10950.
